Path2Models BMID000000142491: Carbon fixation in photosynthetic organisms
Organism: Streptococcus pneumoniae SPNA45
14 reactions and 12 genes.
The model assigns no subsystems; reactions are grouped by the KEGG pathway of their KEGG reaction, so a group may be only a fragment of its pathway. Arrows are two-way because the pipeline did not curate directions.

reaction | equation | compartment | EC | gene rule | PMID
MNXR2184_i: D-fructose-1,6-bisphosphate D-glyceraldehyde-3-phosphate-lyase (glycerone-phosphate-forming) | D-fructofuranose 1,6-bisphosphate(4-) ⇌ D-glyceraldehyde 3-phosphate + glycerone phosphate | intracellular | 4.1.2.13 | SPNA45_01499 | -
MNXR2549_i: D-glyceraldehyde-3-phosphate:NAD+ oxidoreductase (phosphorylating) | H(+) + NADH(2-) + 3-phosphonato-D-glyceroyl phosphate(4-) ⇌ D-glyceraldehyde 3-phosphate + NAD(+) + phosphate | intracellular | 1.2.1.12, 1.2.1.13, 1.2.1.59 | SPNA45_00207 | -
MNXR5115_i: D-glyceraldehyde-3-phosphate aldose-ketose-isomerase | glycerone phosphate ⇌ D-glyceraldehyde 3-phosphate | intracellular | 5.3.1.1 | SPNA45_00648 | -
MNXR56324_i: Sedoheptulose-7-phosphate:D-glyceraldehyde-3-phosphate glycolaldehyde transferase | sedoheptulose 7-phosphate(2-) + D-glyceraldehyde 3-phosphate ⇌ D-xylulose 5-phosphate(2-) + D-ribose 5-phosphate | intracellular | 2.2.1.1 | SPNA45_00080 or SPNA45_00081 or SPNA45_00191 | -
MNXR55894_i: D-ribose-5-phosphate aldose-ketose-isomerase | D-ribulose 5-phosphate(2-) ⇌ D-ribose 5-phosphate | intracellular | 5.3.1.20, 5.3.1.6 | SPNA45_01142 | -
MNXR35646_i: D-Fructose 6-phosphate:D-glyceraldehyde-3-phosphate glycolaldehyde transferase | D-xylulose 5-phosphate(2-) + D-erythrose 4-phosphate(2-) ⇌ D-glyceraldehyde 3-phosphate + beta-D-fructofuranose 6-phosphate(2-) | intracellular | 2.2.1.1 | SPNA45_00080 or SPNA45_00081 or SPNA45_00191 | -
MNXR2550_i: D-glyceraldehyde-3-phosphate:NADP+ oxidoreductase (phosphorylating) | H(+) + 3-phosphonato-D-glyceroyl phosphate(4-) + NADPH ⇌ NADP(+) + D-glyceraldehyde 3-phosphate + phosphate | intracellular | 1.2.1.13, 1.2.1.59 | SPNA45_00207 | -
MNXR39683_i: D-Fructose-1,6-bisphosphate 1-phosphohydrolase | H2O + D-fructofuranose 1,6-bisphosphate(4-) ⇌ beta-D-fructofuranose 6-phosphate(2-) + phosphate | intracellular | 3.1.3.11 | SPNA45_01199 | -
MNXR2186_i: Sedoheptulose 1,7-bisphosphate D-glyceraldehyde-3-phosphate-lyase | D-erythrose 4-phosphate(2-) + glycerone phosphate ⇌ sedoheptulose 1,7-bisphosphate(4-) | intracellular | 4.1.2.-, 4.1.2.13 | SPNA45_01499 | -
MNXR4189_i: ATP:3-phospho-D-glycerate 1-phosphotransferase | 3-phosphonato-D-glyceroyl phosphate(4-) + ADP ⇌ 3-phospho-D-glycerate + ATP | intracellular | 2.7.2.3 | SPNA45_01579 | -
MNXR32635_i: L-Alanine:2-oxoglutarate aminotransferase | pyruvate + L-glutamate ⇌ 2-oxoglutarate + L-alanine zwitterion | intracellular | 2.6.1.2 | SPNA45_00226 or SPNA45_01251 | -
MNXR32641_i: L-Aspartate:2-oxoglutarate aminotransferase | oxaloacetate + L-glutamate ⇌ 2-oxoglutarate + L-aspartate(1-) | intracellular | 2.6.1.1 | SPNA45_00226 | -
MNXR4381_i: phosphate:oxaloacetate carboxy-lyase (adding phosphate;phosphoenolpyruvate-forming) | H(+) + oxaloacetate + phosphate ⇌ CO(2) + H2O + phosphoenolpyruvate | intracellular | 4.1.1.31 | SPNA45_01363 | -
MNXR4383_i: ATP:oxaloacetate carboxy-lyase (transphosphorylating;phosphoenolpyruvate-forming) | CO(2) + ADP + phosphoenolpyruvate ⇌ ATP + oxaloacetate | intracellular | 4.1.1.49 | SPNA45_01363 | -